iCN718 strain model 470.1867: Glycerophospholipid metabolism
Organism: Acinetobacter baumannii strain 470.1867
24 reactions and 29 genes.

reaction | equation | compartment | EC | gene rule | PMID
Glycerophosphodiester phosphodiesterase (Glycerophosphocholine) | Sn-Glycero-3-phosphocholine + H2O → Choline C5H14NO + Glycerol 3-phosphate + H+ | cytosol | 3.1.4.2, 3.1.4.46 | ABAYE0604 or ABAYE0826 | -
Glycerol-3-phosphate dehydrogenase (NADP) | Glycerol 3-phosphate + Nicotinamide adenine dinucleotide phosphate → Dihydroxyacetone phosphate + H+ + Nicotinamide adenine dinucleotide phosphate - reduced | cytosol | 1.1.1.94 | ABAYE1223 | -
Glycerol-3-phosphate dehydrogenase (menaquinone-8) | Glycerol 3-phosphate + Menaquinone 8 ⇌ Dihydroxyacetone phosphate + Menaquinol 8 | cytosol | - | ABAYE0817 | -
Glycerol 3 phosphate dehydrogenase  menaquinone 7 | Glycerol 3-phosphate + Menaquinone 7 C46H64O2 ⇌ Dihydroxyacetone phosphate + Menaquinol 7 C46H66O2 | cytosol | - | ABAYE0817 | -
Glycerol 3 phosphate dehydrogenase  NAD | Dihydroxyacetone phosphate + H+ + Nicotinamide adenine dinucleotide - reduced → Glycerol 3-phosphate + Nicotinamide adenine dinucleotide | cytosol | 1.1.1.8, 1.1.1.94 | ABAYE1223 | -
Glycerol-3-phosphate dehydrogenase (ubiquinone-8) | Glycerol 3-phosphate + Ubiquinone-8 → Dihydroxyacetone phosphate + Ubiquinol-8 | cytosol | - | ABAYE0817 | -
Phosphatidylglycerol synthase (n-C16:0) | CDP-1,2-dihexadecanoylglycerol + Glycerol 3-phosphate ⇌ CMP C9H12N3O8P + H+ + Phosphatidylglycerophosphate (dihexadecanoyl, n-C16:0) | cytosol | 2.7.8.5 | ABAYE3463 | -
Phosphatidylserine syntase (n-C16:0) | CDP-1,2-dihexadecanoylglycerol + L-Serine ⇌ CMP C9H12N3O8P + H+ + Phosphatidylserine (dihexadecanoyl, n-C16:0) | cytosol | 2.7.8.8 | ABAYE0470 | -
CLS | CDP-1,2-dihexadecanoylglycerol + Phosphatidylglycerol (dihexadecanoyl, n-C16:0) ⇌ Cardiolipin (tetrahexadecanoyl, n-C16:0) + CMP C9H12N3O8P | cytosol | - | - | -
Phosphatidylserine decarboxylase (n-C16:0) | H+ + Phosphatidylserine (dihexadecanoyl, n-C16:0) → CO2 + Phosphatidylethanolamine (dihexadecanoyl, n-C16:0) | cytosol | 4.1.1.65 | ABAYE0104 | -
PEPHL | Phosphatidylethanolamine (dihexadecanoyl, n-C16:0) ⇌ 2-Acyl-sn-glycero-3-phosphoethanolamine (n-C16:0) + 0.041 Beta hydroxy dodecanoic acid + 0.015 Decanoic acid + 0.048 Dodecanoic acid + 0.017 Heptadecanoic acid + 0.016 Heptadecenoic acid + 0.281 Hexadecanoic acid + 0.192 Hexadecenoic acid + 0.008 Octadecanoic acid + 0.375 Octadecenoic acid + 0.003 Pentadecanoic acid + 0.003 Tetradecanoic acid | cytosol | - | ABAYE1646 | -
G3POACTF | 0.041 Beta hydroxy dodecanoic acid + 0.015 Decanoyl acyl carrier protein + 0.048 Dodecanoyl-ACP + Glycerol 3-phosphate + 0.017 Heptadecanoyl-ACP + 0.016 Heptadecenoyl-ACP + 0.281 Hexanoyl acyl carrier protein + 0.192 Hexadecenoyl-ACP + 0.008 Octanoyl acyl carrier protein + 0.375 Octadecenoyl-ACP + 0.003 Pentadecanoyl-ACP + 0.003 Tetradecanoyl-ACP ⇌ 0.958 Acyl carrier protein + 1-acyl-sn-glycerol 3-phosphate | cytosol | - | ABAYE0397 | -
AGLPACTF | 1-acyl-sn-glycerol 3-phosphate + 0.041 Beta hydroxy dodecanoic acid + 0.015 Decanoyl acyl carrier protein + 0.048 Dodecanoyl-ACP + 0.017 Heptadecanoyl-ACP + 0.016 Heptadecenoyl-ACP + 0.281 Hexanoyl acyl carrier protein + 0.192 Hexadecenoyl-ACP + 0.008 Octanoyl acyl carrier protein + 0.375 Octadecenoyl-ACP + 0.003 Pentadecanoyl-ACP + 0.003 Tetradecanoyl-ACP ⇌ 0.958 Acyl carrier protein + 0.958 1,2-dihexadecanoyl-sn-glycerol 3-phosphate | cytosol | - | ABAYE0497 | -
CDP-diacylglycerol synthetase (n-C16:0) | CTP C9H12N3O14P3 + H+ + 1,2-dihexadecanoyl-sn-glycerol 3-phosphate ⇌ CDP-1,2-dihexadecanoylglycerol + Diphosphate | cytosol | 2.7.7.41 | ABAYE1580 | -
PLCE | Phosphatidylethanolamine (dihexadecanoyl, n-C16:0) ⇌ 1,2-Diacyl-sn-glycerol (dihexadecanoyl, n-C16:0) + Ethanolamine phosphate | cytosol | - | ABAYE1520 or ABAYE3825 | -
Diacylglycerol kinase (n-C16:0) | 1,2-Diacyl-sn-glycerol (dihexadecanoyl, n-C16:0) + ATP C10H12N5O13P3 → ADP C10H12N5O10P2 + H+ + 1,2-dihexadecanoyl-sn-glycerol 3-phosphate | cytosol | 2.7.1.107 | ABAYE0824 | -
PLCC | Phosphatidylcholine(16:0/16:0) ⇌ 1,2-Diacyl-sn-glycerol (dihexadecanoyl, n-C16:0) + Choline phosphate | cytosol | - | ABAYE1520 or ABAYE3825 | -
PLCG | Phosphatidylglycerol (dihexadecanoyl, n-C16:0) ⇌ 1,2-Diacyl-sn-glycerol (dihexadecanoyl, n-C16:0) + Glycerol 3-phosphate | cytosol | - | ABAYE1520 or ABAYE3825 | -
ACTF | Acetyl-CoA + Glycerol 3-phosphate → 2-acyl-sn-glycerol 3-phosphate + Coenzyme A | cytosol | - | ABAYE0497 or ABAYE0625 or ABAYE1513 or ABAYE1675 or ABAYE1715 or ABAYE2153 or ABAYE2367 or ABAYE2457 or ABAYE2483 or ABAYE3572 or ABAYE3588 or ABAYE3697 | -
PSPHL | Phosphatidylserine (dihexadecanoyl, n-C16:0) → 2-acyl-sn-glycero-3-phosphoserine + 0.041 Beta hydroxy dodecanoic acid + 0.015 Decanoic acid + 0.048 Dodecanoic acid + 0.017 Heptadecanoic acid + 0.016 Heptadecenoic acid + 0.281 Hexadecanoic acid + 0.192 Hexadecenoic acid + 0.008 Octadecanoic acid + 0.375 Octadecenoic acid + 0.003 Pentadecanoic acid + 0.003 Tetradecanoic acid | cytosol | - | ABAYE1646 | -
Phosphatidylglycerol phosphate phosphatase (n-C16:0) | H2O + Phosphatidylglycerophosphate (dihexadecanoyl, n-C16:0) → Phosphatidylglycerol (dihexadecanoyl, n-C16:0) + Phosphate | cytosol | 3.1.3.27 | ABAYE0749 or ABAYE3269 | -
Glycerophosphodiester phosphodiesterase (Glycerophosphoethanolamine) | Sn-Glycero-3-phosphoethanolamine + H2O → Ethanolamine + Glycerol 3-phosphate + H+ | cytosol | 3.1.4.2, 3.1.4.46 | ABAYE0604 or ABAYE0826 | -
Ethanolamine ammonia-lyase | Ethanolamine → Acetaldehyde + Ammonium | cytosol | 4.3.1.7 | ABAYE1457 and ABAYE1458 | -
PCPHL | Phosphatidylcholine(16:0/16:0) → 2-acyl-sn-glycero-3-phosphatidylcholine + 0.041 Beta hydroxy dodecanoic acid + 0.015 Decanoic acid + 0.048 Dodecanoic acid + 0.017 Heptadecanoic acid + 0.016 Heptadecenoic acid + 0.281 Hexadecanoic acid + 0.192 Hexadecenoic acid + 0.008 Octadecanoic acid + 0.375 Octadecenoic acid + 0.003 Pentadecanoic acid + 0.003 Tetradecanoic acid | cytosol | - | ABAYE1646 | -